De Novo Triacylglycerol Biosynthesis TG(18:1(11Z)/18:2(9Z,12Z)/20:4(8Z,11Z,14Z,17Z)) (SMP0086201, PW087220)

Organism: Caenorhabditis elegans
Category: Metabolic

Description:
A triglyceride (TG, triacylglycerol, TAG, or triacylglyceride) is an ester derived from glycerol and three fatty acids. Triglycerides are the main constituents of body fat in humans and other animals, as well as vegetable fat (Wikipedia). De novo biosynthesis of triglycerides is also known as the phosphatidic acid pathway. All membrane-localized enzymes are coloured dark green in the image. First, dihydroxyacetone phosphate (or glycerone phosphate) from glycolysis is used by the cytoplasmic enzyme glycerol-3-phosphate dehydrogenase [NAD(+)] to synthesize sn-glycerol 3-phosphate. Second, the mitochondrial outer membrane enzyme glycerol-3-phosphate acyltransferase esterifies an acyl-group to the sn-1 position of sn-glycerol 3-phosphate to form 1-acyl-sn-glycerol 3-phosphate (lysophosphatidic acid or LPA). The next three steps are localized to the endoplasmic reticulum membrane. The enzyme 1-acyl-sn-glycerol-3-phosphate acyltransferase converts LPA into phosphatidic acid (1,2-diacyl-sn-glycerol 3-phosphate) by esterifying an acyl-group to the sn-2 position of the glycerol backbone. Next, phosphatidate phosphatase catalyzes the conversion of phosphatidic acid into diacylglycerol. Last, the enzyme diacylglycerol O-acyltransferase synthesizes triacylglycerol from diacylglycerol and a fatty acyl-CoA.

Proteins:
Probable glycerol-3-phosphate dehydrogenase 2 (gpdh-2, P34517); O-acyltransferase (mboa-2, Q9NCE1); LiPIN (Mammalian lipodystrophy associated) homolog (lpin-1, Q9XXT5); Putative 1-acyl-sn-glycerol-3-phosphate acyltransferase acl-1 (acl-1, Q93841); Probable glycerol-3-phosphate acyltransferase, mitochondrial (acl-6, Q22949)

Metabolites:
Coenzyme A; DG(18:1(11Z)/18:2(9Z,12Z)/0:0); Dihydroxyacetone phosphate; Eicosatetraenoyl-CoA; Glycerol 3-phosphate; Hydrogen Ion; LPA(18:1(11Z)/0:0); Linoleoyl-CoA; NAD; NADH; PA(18:1(11Z)/18:2(9Z,12Z)); Phosphate; TG(18:1(11Z)/18:2(9Z,12Z)/20:4(8Z,11Z,14Z,17Z)); Water; cis-Vaccenoyl-CoA

Steps:
1. NADH + Dihydroxyacetone phosphate + Hydrogen Ion => NAD + Glycerol 3-phosphate; enzyme: Glycerol-3-phosphate dehydrogenase [NAD(+)], cytoplasmic (gpdh-2)
2. Glycerol 3-phosphate + cis-Vaccenoyl-CoA => Coenzyme A + LPA(18:1(11Z)/0:0); enzyme: Probable glycerol-3-phosphate acyltransferase, mitochondrial (acl-6)
3. Transport: LPA(18:1(11Z)/0:0) [Mitochondrial Outer Membrane] => LPA(18:1(11Z)/0:0) [Endoplasmic Reticulum Membrane]
4. Linoleoyl-CoA + LPA(18:1(11Z)/0:0) => Coenzyme A + PA(18:1(11Z)/18:2(9Z,12Z)); enzyme: Putative 1-acyl-sn-glycerol-3-phosphate acyltransferase acl-1 (acl-1)
5. Water + PA(18:1(11Z)/18:2(9Z,12Z)) => DG(18:1(11Z)/18:2(9Z,12Z)/0:0) + Phosphate; enzyme: LiPIN (Mammalian lipodystrophy associated) homolog (lpin-1)
6. DG(18:1(11Z)/18:2(9Z,12Z)/0:0) + Eicosatetraenoyl-CoA => TG(18:1(11Z)/18:2(9Z,12Z)/20:4(8Z,11Z,14Z,17Z)) + Coenzyme A; enzyme: O-acyltransferase (mboa-2)

Linked pathways:
Glycolysis via Dihydroxyacetone phosphate